pyruvate fermentation to acetate IV in Streptococcus gallolyticus subsp. gallolyticus DSM 16831
Subsystem of Generated by homology with MetaCyc database (JunGeng/Microbiota-D3), a genome-scale metabolic model of Streptococcus gallolyticus subsp. gallolyticus DSM 16831. It holds 3 reactions and 3 genes.

1. acetate kinase (ACETATEKIN-RXN), EC 2.7.2.1
   acetate + ATP <-> acetyl phosphate + ADP  (system)
   Genes: WP_061458770.1

2. phosphate acetyltransferase;phosphotransacetylase (PHOSACETYLTRANS-RXN), EC 2.3.1.8
   acetyl-CoA + phosphate <-> acetyl phosphate + CoA  (system)
   Genes: pta [WP_009854120.1]

3. pyruvate formate-lyase;pyruvate formate lyase (PYRUVFORMLY-RXN), EC 2.3.1.54
   acetyl-CoA + formate <-> CoA + pyruvate  (system)
   Genes: WP_077497688.1

Genes: WP_061458770.1, WP_077497688.1, pta